One subsystem of GCA_014931415.1 (dienerlab/2026_strain_course), a genome-scale metabolic model of an organism or community that the file does not name: 7 reactions and 3 genes.

1. N-Acetylneuraminate pyruvate-lyase (N-acetyl-D-mannosamine-forming), EC 4.1.3.3
   Neu5Ac <=> Pyruvate + N-Acetyl-D-mannosamine  (cytosol)
   Genes: CP063121_1_6

2. N-Acetylneuraminate pyruvate-lyase (N-acetyl-D-mannosamine-forming), EC 4.1.3.3
   5-acetamido-3,5-dideoxy-D-glycero-alpha-D-galacto-non-2-ulopyranosonate <=> Pyruvate + N-Acetyl-D-mannosamine  (cytosol)
   Genes: CP063121_1_6

3. N-Acetylneuraminate pyruvate-lyase (N-acetyl-D-mannosamine-forming), EC 4.1.3.3
   5-acetamido-3,5-dideoxy-D-glycero-beta-D-galacto-non-2-ulopyranosonate <=> Pyruvate + N-Acetyl-D-mannosamine  (cytosol)
   Genes: CP063121_1_6

4. ATP:N-acyl-D-mannosamine 6-phosphotransferase, EC 2.7.1.60
   ATP + N-Acetyl-D-mannosamine => H+ + ADP + N-Acetylmannosamine 6-phosphate  (cytosol)
   Genes: CP063121_1_8

5. N-Acetyl-D-glucosamine 6-phosphate 2-epimerase, EC 5.1.3.9
   N-Acetyl-D-glucosamine 6-phosphate <=> N-Acetylmannosamine 6-phosphate  (cytosol)
   Genes: CP063121_1_9

6. ATP:N-acyl-D-mannosamine 6-phosphotransferase, EC 2.7.1.60
   ATP + N-Acyl-D-mannosamine <=> ADP + N-Acyl-D-mannosamine 6-phosphate  (cytosol)
   Genes: CP063121_1_8

7. N-Acyl-D-glucosamine 6-phosphate 2-epimerase, EC 5.1.3.9
   N-Acyl-D-mannosamine 6-phosphate <=> N-Acyl-D-glucosamine 6-phosphate  (cytosol)
   Genes: CP063121_1_9

Genes: CP063121_1_6, CP063121_1_9, CP063121_1_8

Subsystem: N-acetylneuraminate and N-acetylmannosamine degradation I